One subsystem of S61_minglc_871_04-11-2021 (andreas-wagner-uzh/community-assembly-2022), a genome-scale metabolic model of an organism or community that the file does not name: 5 reactions.
The model file names no subsystems; reactions are grouped by the subsystem or pathway that their identifiers have in BiGG, VMH, KEGG or MetaCyc, so a group may be only a fragment of its pathway.

1. rxn00316
   Acetyl-CoA + L-Lysine <-> CoA + N6-Acetyl-L-lysine  (cytosol)

2. N6-Acetyl-L-lysine:2-oxoglutarate aminotransferase
   2-Oxoglutarate + N6-Acetyl-L-lysine <-> L-Glutamate + 2-Oxo-6-acetamidocaproate  (cytosol)

3. N6-(L-1,3-Dicarboxypropyl)-L-lysine:NAD+ oxidoreductase
   H2O + NAD + Saccharopine <-> NADH + L-Glutamate + H+ + Allysine  (cytosol)

4. L-2-Aminoadipate-6-semialdehyde:NADP+ 6-oxidoreductase
   H2O + NADP + Allysine -> NADPH + H+ + L-2-Aminoadipate  (cytosol)

5. L-Lysine:oxygen 2-oxidoreductase (decarboxylating)
   O2 + L-Lysine -> H2O + CO2 + 5-Aminopentanamide  (cytosol)

Subsystem: Lysine degradation